One subsystem of iPSC_DA (opencobra/cobratoolbox), a genome-scale metabolic model of Homo sapiens: 7 reactions and 10 genes.

- H2O + Dephospho Coenzyme A <=> 2 H+ + AMP + Pantetheine 4-Phosphate in the cytosol. Dephospho Coenzyme A Nucleotidohydrolase, encoded by ENPP3 or ENPP1.
- ATP + Dephospho Coenzyme A => H+ + ADP + CoA in the cytosol. Dephospho Coenzyme A Kinase (EC 2.7.1.24), encoded by COASY.
- ATP + (R)-Pantothenate => H+ + ADP + D-4-Phosphopantothenate in the cytosol. Pantothenate Kinase (EC 2.7.1.33), encoded by (PANK3) or (PANK2) or (PANK1) or (PANK1) or (PANK2) or (PANK1) or (PANK2) or (PANK2) or (PANK4).
- L-Cysteine + Cytidine-5'-Triphosphate + D-4-Phosphopantothenate => H+ + Diphosphate + Cytidine 5?-Monophosphate + N-((R)-4-Phosphopantothenoyl)-L-Cysteine in the cytosol. (R)-4-Phosphopantothenate:L-Cysteine Ligase Ec:6.3.2.5, encoded by PPCS.
- H+ + N-((R)-4-Phosphopantothenoyl)-L-Cysteine => CO2 + Pantetheine 4-Phosphate in the cytosol. Phosphopantothenoylcysteine Decarboxylase (EC 4.1.1.36), encoded by PPCDC.
- H2O + Acyl Carrier Protein => Pantetheine 4-Phosphate + Apo-ACP in the cytosol. [Acyl-Carrier-Protein] 4-Pantetheine-Phosphohydrolase (EC 3.1.4.14), no gene assigned.
- CoA + Apo-ACP => Adenosine 3,5-Bismonophosphate + Acyl Carrier Protein in the cytosol. CoA:Apo-[Acyl-Carrier-Protein] Pantetheinephosphotransferase (EC 2.7.8.7), encoded by AASDHPPT.

Genes: AASDHPPT, ENPP3, ENPP1, COASY, PANK3, PANK2, PANK1, PANK4, PPCDC, PPCS

Subsystem: CoA synthesis